Bacteroides_thetaiotaomicron_VPI-5482_SEED_model (mikacashman/CallingApp): Purine metabolism
Organism: Bacteroides thetaiotaomicron
57 reactions and 35 genes.
The model file names no subsystems; reactions are grouped by the subsystem or pathway that their identifiers have in BiGG, VMH, KEGG or MetaCyc, so a group may be only a fragment of its pathway.

1. Ribonucleotide reductase: ATP (rxn05232_c0), EC 1.17.4.2
   ATP + trdrd → trdox + H2O + dATP  (cytosol_0)
   Genes: kb|g.436.peg.1288

2. ATP:nucleoside-diphosphate phosphatransferase (rxn00839_c0), EC 2.7.4.6
   ATP + dADP ⇌ dATP + ADP  (cytosol_0)
   Genes: kb|g.436.peg.3623

3. ATP:sulfate adenylyltransferase (rxn00379_c0), EC 2.7.7.4
   H+ + ATP + Sulfate ⇌ APS + PPi  (cytosol_0)
   Genes: kb|g.436.peg.3559

4. ATP:adenylylsulfate 3'-phosphotransferase (rxn00361_c0), EC 2.7.1.25
   ATP + APS ⇌ 3-phosphoadenylylsulfate + ADP  (cytosol_0)
   Genes: kb|g.436.peg.3330

5. ATP:GTP 3'-pyrophosphotransferase (rxn00303_c0), EC 2.7.6.5
   ATP + GTP ⇌ AMP + Guanosine 5'-triphosphate,3'-diphosphate  (cytosol_0)
   Genes: kb|g.436.peg.3364 or kb|g.436.peg.4442

6. Guanosine-3',5'-bis(diphosphate) 3'-pyrophosphohydrolase (rxn00242_c0), EC 3.1.7.2
   Guanosine 3',5'-bis(diphosphate) + H2O → PPi + GDP  (cytosol_0)
   Genes: kb|g.436.peg.3364

7. ATP:AMP phosphotransferase (rxn01127_c0), EC 2.7.4.11, 2.7.4.3
   dAMP + ATP ⇌ dADP + ADP  (cytosol_0)
   Genes: kb|g.436.peg.3196

8. 2'-Deoxyadenosine 5'-monophosphate phosphohydrolase (rxn01507_c0), EC 3.1.3.5
   dAMP + H2O → Deoxyadenosine + H+ + Phosphate  (cytosol_0)
   Genes: kb|g.436.peg.1622 or kb|g.436.peg.707 or kb|g.436.peg.1484

9. Deoxyadenosine:orthophosphate ribosyltransferase (rxn01859_c0), EC 2.4.2.1
   Deoxyadenosine + H+ + Phosphate ⇌ Adenine + deoxyribose-1-phosphate  (cytosol_0)
   Genes: kb|g.436.peg.59 or kb|g.436.peg.3912

10. Adenosine:orthophosphate ribosyltransferase (rxn01138_c0), EC 2.4.2.1
   H+ + Adenosine + Phosphate ⇌ Ribose 1-phosphate + Adenine  (cytosol_0)
   Genes: kb|g.436.peg.59 or kb|g.436.peg.3912

11. Adenosine ribohydrolase (rxn00927_c0), EC 3.2.2.1, 3.2.2.7, 3.2.2.8
   H2O + Adenosine ⇌ D-Ribose + Adenine  (cytosol_0)
   Genes: kb|g.436.peg.2979

12. Inosine ribohydrolase (rxn01299_c0), EC 3.2.2.1, 3.2.2.2, 3.2.2.8
   Inosine + H2O ⇌ HYXN + D-Ribose  (cytosol_0)
   Genes: kb|g.436.peg.2979

13. Guanosine ribohydrolase (rxn01226_c0), EC 3.2.2.1, 3.2.2.8
   H2O + Guanosine ⇌ Guanine + D-Ribose  (cytosol_0)
   Genes: kb|g.436.peg.2979

14. Xanthosine ribohydrolase (rxn01545_c0), EC 3.2.2.1, 3.2.2.8
   H2O + Xanthosine ⇌ D-Ribose + XAN  (cytosol_0)
   Genes: kb|g.436.peg.2979

15. Xanthosine:orthophosphate ribosyltransferase (rxn01649_c0), EC 2.4.2.-, 2.4.2.1
   H+ + Xanthosine + Phosphate ⇌ Ribose 1-phosphate + XAN  (cytosol_0)
   Genes: kb|g.436.peg.59 or kb|g.436.peg.3912

16. XMP:pyrophosphate phosphoribosyltransferase (rxn01544_c0), EC 2.4.2.22, 2.4.2.8
   XAN + PRPP → XMP + PPi  (cytosol_0)
   Genes: kb|g.436.peg.3223 or kb|g.436.peg.3307

17. IMP:NAD+ oxidoreductase (rxn00834_c0), EC 1.1.1.205
   IMP + H2O + NAD ⇌ H+ + XMP + NADH  (cytosol_0)
   Genes: kb|g.436.peg.3819

18. Xanthosine 5'-phosphate phosphohydrolase (rxn01961_c0), EC 3.1.3.5
   H2O + XMP → H+ + Xanthosine + Phosphate  (cytosol_0)
   Genes: kb|g.436.peg.1622 or kb|g.436.peg.707 or kb|g.436.peg.1484

19. Xanthosine-5'-phosphate:L-glutamine amido-ligase (AMP-forming) (rxn00917_c0), EC 6.3.5.2
   L-Glutamine + XMP + H2O + ATP → GMP + AMP + PPi + 3 H+ + L-Glutamate  (cytosol_0)
   Genes: unknown gene

20. ATP:(d)GMP phosphotransferase (rxn00239_c0), EC 2.7.4.8
   ATP + GMP ⇌ ADP + GDP  (cytosol_0)
   Genes: kb|g.436.peg.1207

21. Guanosine 5'-monophosphate phosphohydrolase (rxn00913_c0), EC 3.1.3.5
   GMP + H2O → H+ + Phosphate + Guanosine  (cytosol_0)
   Genes: kb|g.436.peg.1622 or kb|g.436.peg.707 or kb|g.436.peg.1484

22. guanosine:orthophosphate ribosyltransferase (rxn01548_c0), EC 2.4.2.1, 2.4.2.15
   H+ + Phosphate + Guanosine ⇌ Ribose 1-phosphate + Guanine  (cytosol_0)
   Genes: kb|g.436.peg.59 or kb|g.436.peg.3912

23. Deoxyguanosine:orthophosphate ribosyltransferase (rxn01446_c0), EC 2.4.2.1, 2.4.2.4
   H+ + Phosphate + Deoxyguanosine ⇌ Guanine + deoxyribose-1-phosphate  (cytosol_0)
   Genes: kb|g.436.peg.59 or kb|g.436.peg.3912

24. GMP:pyrophosphate phosphoribosyltransferase (rxn00915_c0), EC 2.4.2.22, 2.4.2.7, 2.4.2.8
   Guanine + PRPP → GMP + PPi  (cytosol_0)
   Genes: kb|g.436.peg.3223

25. Deoxyinosine:orthophosphate ribosyltransferase (rxn01985_c0), EC 2.4.2.1, 2.4.2.4
   H+ + Deoxyinosine + Phosphate ⇌ HYXN + deoxyribose-1-phosphate  (cytosol_0)
   Genes: kb|g.436.peg.59 or kb|g.436.peg.3912

26. IMP:pyrophosphate phosphoribosyltransferase (rxn00836_c0), EC 2.4.2.8
   HYXN + PRPP → IMP + PPi  (cytosol_0)
   Genes: kb|g.436.peg.3223

27. IMP 1,2-hydrolase (decyclizing) (rxn00832_c0), EC 2.1.2.3, 3.5.4.10
   IMP + H2O ⇌ FAICAR  (cytosol_0)
   Genes: kb|g.436.peg.3321 and kb|g.436.peg.3321

28. 10-Formyltetrahydrofolate:5'-phosphoribosyl-5-amino-4- (rxn03137_c0), EC 2.1.2.3
   10-Formyltetrahydrofolate + AICAR ⇌ Tetrahydrofolate + FAICAR  (cytosol_0)
   Genes: kb|g.436.peg.3321 and kb|g.436.peg.3321

29. 10-Formyltetrahydrofolate:5'-phosphoribosylglycinamide (rxn03004_c0), EC 2.1.2.2
   10-Formyltetrahydrofolate + GAR ⇌ H+ + Tetrahydrofolate + N-Formyl-GAR  (cytosol_0)
   Genes: kb|g.436.peg.2874 or kb|g.436.peg.2187

30. 5'-Phosphoribosylformylglycinamide:L-glutamine amido-ligase (rxn03084_c0), EC 6.3.5.3
   ATP + H2O + L-Glutamine + N-Formyl-GAR → H+ + 5'-Phosphoribosylformylglycinamidine + Phosphate + L-Glutamate + ADP  (cytosol_0)
   Genes: unknown gene and kb|g.436.peg.646 and kb|g.436.peg.646

31. 2-(Formamido)-N1-(5-phosphoribosyl)acetamidine cyclo-ligase (rxn02937_c0), EC 6.3.3.1
   ATP + 5'-Phosphoribosylformylglycinamidine ⇌ H+ + Phosphate + ADP + AIR  (cytosol_0)
   Genes: kb|g.436.peg.3985

32. IMP:L-aspartate ligase (GDP-forming) (rxn00838_c0), EC 6.3.4.4
   IMP + L-Aspartate + GTP → 2 H+ + Phosphate + Adenylosuccinate + GDP  (cytosol_0)
   Genes: kb|g.436.peg.348

33. N6-(1,2-Dicarboxyethyl)AMP AMP-lyase (rxn00800_c0), EC 4.3.2.2
   Adenylosuccinate ⇌ AMP + Fumarate  (cytosol_0)
   Genes: kb|g.436.peg.3151

34. 1-(5'-Phosphoribosyl)-5-amino-4-(N-succinocarboxamide)-imidazole (rxn03136_c0), EC 4.3.2.2
   SAICAR ⇌ AICAR + Fumarate  (cytosol_0)
   Genes: kb|g.436.peg.3151

35. Inosine 5'-monophosphate phosphohydrolase (rxn00831_c0), EC 3.1.3.5, 3.1.3.99
   IMP + H2O → Inosine + H+ + Phosphate  (cytosol_0)
   Genes: kb|g.436.peg.1622 or kb|g.436.peg.707 or kb|g.436.peg.1484

36. inosine:orthophosphate ribosyltransferase (rxn01358_c0), EC 2.4.2.1, 2.4.2.15
   Inosine + H+ + Phosphate ⇌ Ribose 1-phosphate + HYXN  (cytosol_0)
   Genes: kb|g.436.peg.59 or kb|g.436.peg.3912

37. AMP phosphoribohydrolase (rxn00131_c0), EC 3.2.2.4
   AMP + H2O ⇌ Adenine + ribose-5-phosphate  (cytosol_0)
   Genes: kb|g.436.peg.4450

38. AMP:pyrophosphate phosphoribosyltransferase (rxn00139_c0), EC 2.4.2.7, 2.4.2.8
   Adenine + PRPP → AMP + PPi  (cytosol_0)
   Genes: kb|g.436.peg.2386

39. 2',3'-Cyclic AMP 3'-nucleotidohydrolase (rxn02521_c0), EC 3.1.4.16
   H2O + 2',3'-Cyclic AMP → 3'-AMP  (cytosol_0)
   Genes: kb|g.436.peg.3661 or kb|g.436.peg.707

40. 1-(5-Phosphoribosyl)-5-amino-4-carboxyimidazole:L-aspartate ligase (rxn03147_c0), EC 6.3.2.6
   5'-Phosphoribosyl-4-carboxy-5-aminoimidazole + ATP + L-Aspartate → 2 H+ + Phosphate + ADP + SAICAR  (cytosol_0)
   Genes: kb|g.436.peg.3773

41. ADPribose ribophosphohydrolase (rxn00775_c0), EC 3.6.1.-, 3.6.1.13, 3.6.1.21
   H2O + ADPribose → AMP + ribose-5-phosphate  (cytosol_0)
   Genes: kb|g.436.peg.56

42. ATP:nucleoside-diphosphate phosphatransferase (rxn00515_c0), EC 2.7.4.6
   ATP + IDP ⇌ ITP + ADP  (cytosol_0)
   Genes: kb|g.436.peg.3623

43. 2',3'-Cyclic GMP 3'-nucleotidohydrolase (rxn03483_c0), EC 3.1.4.16
   H2O + 2',3'-Cyclic GMP → Gp  (cytosol_0)
   Genes: kb|g.436.peg.3661 or kb|g.436.peg.707

44. Ribonucleotide reductase: GTP (rxn05234_c0), EC 1.17.4.2
   GTP + trdrd → dGTP + trdox + H2O  (cytosol_0)
   Genes: kb|g.436.peg.1288

45. dGTP triphosphohydrolase (rxn01352_c0), EC 3.1.5.1
   dGTP + H2O ⇌ H+ + Deoxyguanosine + Triphosphate  (cytosol_0)
   Genes: kb|g.436.peg.2218 or kb|g.436.peg.3252

46. ATP:nucleoside-diphosphate phosphatransferase (rxn01353_c0), EC 2.7.4.6
   ATP + dGDP ⇌ dGTP + ADP  (cytosol_0)
   Genes: kb|g.436.peg.3623

47. 5-Phosphoribosylamine:pyrophosphate phosphoribosyltransferase (rxn00790_c0), EC 2.4.2.14
   H2O + L-Glutamine + PRPP → 5-Phosphoribosylamine + PPi + L-Glutamate  (cytosol_0)
   Genes: kb|g.436.peg.3687 or kb|g.436.peg.4638

48. 5-Phospho-D-ribosylamine:glycine ligase (ADP-forming) (rxn02895_c0), EC 6.3.4.13
   ATP + 5-Phosphoribosylamine + Glycine → H+ + GAR + Phosphate + ADP  (cytosol_0)
   Genes: kb|g.436.peg.2232

49. ATP:AMP phosphotransferase (rxn00097_c0), EC 2.7.4.3
   AMP + ATP ⇌ 2 ADP  (cytosol_0)
   Genes: kb|g.436.peg.3196

50. 1-(5-Phospho-D-ribosyl)-5-amino-4-imidazolecarboxylate carboxy-lyase (rxn02938_c0), EC 4.1.1.21
   5'-Phosphoribosyl-4-carboxy-5-aminoimidazole + H+ → CO2 + AIR  (cytosol_0)
   Genes: kb|g.436.peg.1337

51. 2'-Deoxyguanosine 5'-monophosphate phosphohydrolase (rxn01445_c0), EC 3.1.3.5
   dGMP + H2O → H+ + Phosphate + Deoxyguanosine  (cytosol_0)
   Genes: kb|g.436.peg.1622 or kb|g.436.peg.707 or kb|g.436.peg.1484

52. ATP:(d)GMP phosphotransferase (rxn01509_c0), EC 2.7.4.12, 2.7.4.8
   dGMP + ATP ⇌ dGDP + ADP  (cytosol_0)
   Genes: kb|g.436.peg.1207

53. Adenosine 5'-monophosphate phosphohydrolase (rxn00132_c0), EC 3.1.3.5
   AMP + H2O → H+ + Adenosine + Phosphate  (cytosol_0)
   Genes: kb|g.436.peg.1622 or kb|g.436.peg.707 or kb|g.436.peg.1484

54. ATP:nucleoside-diphosphate phosphatransferase (rxn00237_c0), EC 2.7.4.6
   ATP + GDP ⇌ GTP + ADP  (cytosol_0)
   Genes: kb|g.436.peg.3623

55. ATP phosphohydrolase (protein-secreting) (rxn00062_c0), EC 3.6.1.15, 3.6.1.3, 3.6.1.5
   ATP + H2O → H+ + Phosphate + ADP  (cytosol_0)
   Genes: unknown gene

56. rxn04457 (rxn04457_c0)
   H+ + 5-Hydroxy-2-oxo-4-ureido-2,5-dihydro-1H-imidazole-5-carboxylate → CO2 + (R)-Allantoin  (cytosol_0)
   Genes: unknown gene

57. rxn04456 (rxn04456_c0), EC 4.1.1.-
   H+ + 5-Hydroxy-2-oxo-4-ureido-2,5-dihydro-1H-imidazole-5-carboxylate → Allantoin + CO2  (cytosol_0)
   Genes: unknown gene

Genes: kb|g.436.peg.3985, kb|g.436.peg.59, kb|g.436.peg.3912, kb|g.436.peg.1288, kb|g.436.peg.3559, kb|g.436.peg.3321, kb|g.436.peg.3223, kb|g.436.peg.3623, kb|g.436.peg.3364, kb|g.436.peg.4442, kb|g.436.peg.3196, kb|g.436.peg.1622, kb|g.436.peg.707, kb|g.436.peg.1484, kb|g.436.peg.1207, kb|g.436.peg.3151, kb|g.436.peg.3661, kb|g.436.peg.3773, kb|g.436.peg.646, kb|g.436.peg.2979, kb|g.436.peg.56, kb|g.436.peg.3687, kb|g.436.peg.4638, kb|g.436.peg.3819, kb|g.436.peg.4450, kb|g.436.peg.1337, kb|g.436.peg.2386, kb|g.436.peg.348, kb|g.436.peg.3330, kb|g.436.peg.2874, kb|g.436.peg.2187, kb|g.436.peg.2218, kb|g.436.peg.3252, kb|g.436.peg.2232, kb|g.436.peg.3307